One subsystem of EMBL GEMs Helicobacter bilis AAQJH, a genome-scale metabolic model of Helicobacter bilis AAQJH: 10 reactions and 8 genes.
The model file names no subsystems; reactions are grouped by the subsystem or pathway that their identifiers have in BiGG, VMH, KEGG or MetaCyc, so a group may be only a fragment of its pathway.

- (R)-2,3-Dihydroxy-3-methylpentanoate => H2O + R 2 Oxo 3 methylpentanoate in the cytosol. Dihydroxy acid dehydratase  2 3 dihydroxy 3 methylpentanoate, encoded by WP_077388220.1.
- H2O + L-Isoleucine + NAD+ <=> H+ + NADH + Ammonium + R 2 Oxo 3 methylpentanoate in the cytosol. Isoleucine dehydrogenase (EC 1.4.1.20, 1.4.1.9), no gene assigned.
- L-Glutamine + 5-[(5-phospho-1-deoxyribulos-1-ylamino)methylideneamino]-1-(5-phosphoribosyl)imidazole-4-carboxamide => 5-Amino-1-(5-Phospho-D-ribosyl)imidazole-4-carboxamide + D-erythro-1-(Imidazol-4-yl)glycerol 3-phosphate + L-Glutamate + 2 H+ in the cytosol. Imidazole glycerol 3 phosphate synthase (EC 2.4.2.-, 4.1.3.-, 4.3.2.), encoded by WP_077388456.1.
- D-erythro-1-(Imidazol-4-yl)glycerol 3-phosphate + H+ => H2O + 3-(Imidazol-4-yl)-2-oxopropyl phosphate in the cytosol. Imidazoleglycerol phosphate dehydratase (EC 4.2.1.19), encoded by WP_077389381.1.
- L-Glutamate + 3-(Imidazol-4-yl)-2-oxopropyl phosphate => 2-Oxoglutarate + H+ + L-Histidinol phosphate in the cytosol. Histidinol phosphate transaminase (EC 2.6.1.9), encoded by WP_077389216.1.
- N2-Acetyl-L-ornithine + L-Glutamate <=> N-Acetyl-L-glutamate + L Ornithine in the cytosol. Ornithine transacetylase (EC 2.3.1.35), encoded by WP_077389527.1.
- Carbamoyl phosphate + L Ornithine <=> L-Citrulline + H+ + Phosphate in the cytosol. Ornithine carbamoyltransferase (EC 2.1.3.3), encoded by WP_077388819.1.
- H+ + H2O + 1-(5-Phosphoribosyl)-AMP => 1-(5-Phosphoribosyl)-5-[(5-phosphoribosylamino)methylideneamino]imidazole-4-carboxamide in the cytosol. Phosphoribosyl AMP cyclohydrolase (EC 3.5.4.19), encoded by WP_077388691.1.
- Reduced thioredoxin + L methionine R oxide => H2O + L-Methionine + Oxidized thioredoxin in the cytosol. L methionine R oxide reductase  trdrd, encoded by WP_077389358.1.
- Hydrogen peroxide + L-Methionine => H2O + L methionine R oxide in the cytosol. L methionine R oxide  H2O2, encoded by WP_077389358.1.

Genes: WP_077388220.1, WP_077389216.1, WP_077388456.1, WP_077389381.1, WP_077389358.1, WP_077388819.1, WP_077389527.1, WP_077388691.1

Subsystem: Amino acids and related molecules